One subsystem of Results_151012_ethanol_0.25_iMM904_NADcorrected_1127_FTHFLm_YPEtoh (tlawrence3/Tasmanian-Devil), a genome-scale metabolic model of Saccharomyces cerevisiae S288C: 10 reactions and 9 genes.
The model file names no subsystems; reactions are grouped by the subsystem or pathway that their identifiers have in BiGG, VMH, KEGG or MetaCyc, so a group may be only a fragment of its pathway.

reaction | equation | compartment | EC | gene rule | PMID
L aspartate reversible transport via proton symport | L_Aspartate [extracellular space] + H [extracellular space] <-> L_Aspartate [cytosol] + H [cytosol] | several | - | AGP3 or GAP1 or DIP5 | -
R R  butanediol transport | R R 2 3 Butanediol [cytosol] <-> R R 2 3 Butanediol [extracellular space] | several | - | - | -
Fumarate reversible transport via symport | Fumarate [extracellular space] + H [extracellular space] <-> Fumarate [cytosol] + H [cytosol] | several | - | - | -
L glutamate transport via proton symport  reversible | L_Glutamate [extracellular space] + H [extracellular space] <-> L_Glutamate [cytosol] + H [cytosol] | several | - | AGP3 or STL1 or GAP1 or AGP1 or DIP5 | -
Indoleacetaldehyde transport  extracellular | Indole 3 acetaldehyde [cytosol] <-> Indole 3 acetaldehyde [extracellular space] | several | - | - | -
Inosine transport in via proton symport | H [extracellular space] + Inosine [extracellular space] -> H [cytosol] + Inosine [cytosol] | several | - | - | -
L malate reversible transport via proton symport | H [extracellular space] + L_Malate [extracellular space] <-> H [cytosol] + L_Malate [cytosol] | several | - | - | -
Riboflavin transport in via proton symport | H [extracellular space] + Riboflavin [extracellular space] -> H [cytosol] + Riboflavin [cytosol] | several | - | - | -
Thymidine transport in via proton symport | H [extracellular space] + Thymidine [extracellular space] -> H [cytosol] + Thymidine [cytosol] | several | - | - | -
L tyrosine reversible transport via proton symport | H [extracellular space] + L_Tyrosine [extracellular space] <-> H [cytosol] + L_Tyrosine [cytosol] | several | - | TAT1 or GAP1 or AGP1 or BAP2 or TAT2 or BAP3 or AGP1 | -

Genes: AGP3, GAP1, DIP5, STL1, AGP1, TAT1, BAP2, TAT2, BAP3

Subsystem: Transport